MetaCyc:Rubisco shunt in an organism or community that the file does not name
Subsystem of Model Exported from COBRA Toolbox (emilpaulitz/PCM), a genome-scale metabolic model of an organism or community that the file does not name. It holds 20 reactions and 15 genes.

1. Pyr kinase, EC 2.7.1.40
   Adenosine 5-diphosphate + Phosphoenolpyruvate + H+, proton → Adenosine 5-triphosphate + Pyruvate  (chloroplast)
   Genes: ATTsu_0_1G39050 and ATTsu_0_3G32230

2. Ru5P kinase, EC 2.7.1.19
   Adenosine 5-triphosphate + Ribulose 5-phosphate → Adenosine 5-diphosphate + H+, proton + Ribulose 1,5-bisphosphate  (chloroplast)
   Genes: ATTsu_0_1G38650

3. Pyr kinase, EC 2.7.1.40
   Adenosine 5-diphosphate + Phosphoenolpyruvate + H+, proton → Adenosine 5-triphosphate + Pyruvate  (chloroplast)
   Genes: ATTsu_0_3G32230 and ATTsu_0_5G51890

4. D-Fructose 6-phosphate:D-glyceraldehyde-3-phosphate glycolaldehyde transferase (reversible), EC 2.2.1.1
   2 H+, proton + Xylulose 5-phosphate + Erythrose 4-phosphate → D-Fructose 6-phosphate + Glyceraldehyde 3-phosphate  (chloroplast)
   Genes: ATTsu_0_2G44480

5. D-Fructose 6-phosphate:D-glyceraldehyde-3-phosphate glycolaldehyde transferase, EC 2.2.1.1
   D-Fructose 6-phosphate + Glyceraldehyde 3-phosphate → 2 H+, proton + Xylulose 5-phosphate + Erythrose 4-phosphate  (chloroplast)
   Genes: ATTsu_0_2G44480

6. D-Fructose 6-phosphate:D-glyceraldehyde-3-phosphate glycolaldehyde transferase (reversible), EC 2.2.1.1
   2 H+, proton + Xylulose 5-phosphate + Erythrose 4-phosphate → D-Fructose 6-phosphate + Glyceraldehyde 3-phosphate  (chloroplast)
   Genes: ATTsu_0_3G55980

7. D-Fructose 6-phosphate:D-glyceraldehyde-3-phosphate glycolaldehyde transferase, EC 2.2.1.1
   D-Fructose 6-phosphate + Glyceraldehyde 3-phosphate → 2 H+, proton + Xylulose 5-phosphate + Erythrose 4-phosphate  (chloroplast)
   Genes: ATTsu_0_3G55980

8. sedoheptulose-7-phosphate:D-glyceraldehyde-3-phosphate glyceronetransferase, EC 2.2.1.2
   2 H+, proton + Glyceraldehyde 3-phosphate + Sedoheptulose 7-phosphate → D-Fructose 6-phosphate + Erythrose 4-phosphate  (chloroplast)
   Genes: ATTsu_0_5G21260

9. sedoheptulose-7-phosphate:D-glyceraldehyde-3-phosphate glyceronetransferase (reversible), EC 2.2.1.2
   D-Fructose 6-phosphate + Erythrose 4-phosphate → 2 H+, proton + Glyceraldehyde 3-phosphate + Sedoheptulose 7-phosphate  (chloroplast)
   Genes: ATTsu_0_5G21260

10. D-Ribulose-5-phosphate 3-epimerase (reversible), EC 5.1.3.1
   Xylulose 5-phosphate → Ribulose 5-phosphate  (chloroplast)
   Genes: ATTsu_0_5G60160

11. D-Ribulose-5-phosphate 3-epimerase, EC 5.1.3.1
   Ribulose 5-phosphate → Xylulose 5-phosphate  (chloroplast)
   Genes: ATTsu_0_5G60160

12. RuBisCO, EC 4.1.1.39
   H2O, water + Ribulose 1,5-bisphosphate + CO2, carbon dioxide → 2 H+, proton + 2 3-Phosphoglycerate + rubisco carboxylation/oxygenation constraint  (chloroplast)
   Genes: ATTsu_0_1G59890 and AtCg00490

13. D-phosphoglycerate 2,3-phosphomutase (reversible), EC 5.4.2.11
   3-Phosphoglycerate → 2-Phosphoglycerate  (chloroplast)
   Genes: ATTsu_0_1G30560

14. 2-phospho-D-glycerate hydro-lyase (phosphoenolpyruvate-forming), EC 4.2.1.11
   2-Phosphoglycerate → H2O, water + Phosphoenolpyruvate  (chloroplast)
   Genes: ATTsu_0_1G66510

15. 2-phospho-D-glycerate hydro-lyase (phosphoenolpyruvate-forming) (reversible), EC 4.2.1.11
   H2O, water + Phosphoenolpyruvate → 2-Phosphoglycerate  (chloroplast)
   Genes: ATTsu_0_1G66510

16. D-phosphoglycerate 2,3-phosphomutase, EC 5.4.2.11
   2-Phosphoglycerate → 3-Phosphoglycerate  (chloroplast)
   Genes: ATTsu_0_1G30560

17. D-phosphoglycerate 2,3-phosphomutase (reversible), EC 5.4.2.11
   3-Phosphoglycerate → 2-Phosphoglycerate  (chloroplast)
   Genes: ATTsu_0_1G70280

18. D-phosphoglycerate 2,3-phosphomutase, EC 5.4.2.11
   2-Phosphoglycerate → 3-Phosphoglycerate  (chloroplast)
   Genes: ATTsu_0_1G70280

19. RuBisCO, EC 4.1.1.39
   H2O, water + Ribulose 1,5-bisphosphate + CO2, carbon dioxide → 2 H+, proton + 2 3-Phosphoglycerate + rubisco carboxylation/oxygenation constraint  (chloroplast)
   Genes: ATTsu_0_5G38060 and AtCg00490

20. RuBisCO, EC 4.1.1.39
   H2O, water + Ribulose 1,5-bisphosphate + CO2, carbon dioxide → 2 H+, proton + 2 3-Phosphoglycerate + rubisco carboxylation/oxygenation constraint  (chloroplast)
   Genes: ATTsu_0_5G38070 and AtCg00490